A KEGG organism pathway
Organism: Bradyrhizobium sp. BF49 (Prokaryotes > Bacteria > Alphaproteobacteria > Bradyrhizobium)
The steps and any description are KEGG's general ones. This genome's genes are matched to them by orthology.

## Reactions
- D-Ornithine <=> 5-Amino-2-oxopentanoic acid. D-Ornithine + 2-Oxo acid <=> 5-Amino-2-oxopentanoic acid + D-Amino acid (R02459, EC 2.6.1.21). Catalysed by D-alanine transaminase: BF49_3121.
- D-Arginine <=> 5-Guanidino-2-oxopentanoate. D-Arginine + 2-Oxo acid <=> 5-Guanidino-2-oxopentanoate + D-Amino acid (R02924, EC 2.6.1.21). Catalysed by D-alanine transaminase: BF49_3121.
- L-Alanine <=> D-Alanine (R00401, EC 5.1.1.1). Catalysed by alanine racemase: BF49_0998.
- D-Alanine <=> Pyruvate. D-Alanine + 2-Oxoglutarate <=> Pyruvate + D-Glutamate (R01148, EC 2.6.1.21). Catalysed by D-alanine transaminase: BF49_3121.
- D-Alanine => D-Alanyl-D-alanine. ATP + 2 D-Alanine <=> ADP + Orthophosphate + D-Alanyl-D-alanine (R01150, EC 6.3.2.4). Catalysed by D-alanine-D-alanine ligase: BF49_2984, BF49_5057.
- D-Alanine <=> Pyruvate. D-Amino acid + Pyruvate <=> 2-Oxo acid + D-Alanine (R01344, EC 2.6.1.21). Catalysed by D-alanine transaminase: BF49_3121.
- D-Glutamine => D-Glutamate. D-Glutamine + H2O <=> D-Glutamate + Ammonia (R01579, EC 3.5.1.2). Catalysed by glutaminase: BF49_1124, BF49_6747; phosphoribosylformylglycinamidine synthase subunit PurQ / glutaminase: BF49_5922.
- D-Glutamate => UDP-N-acetylmuramoyl-L-alanyl-D-glutamate. ATP + UDP-N-acetylmuramoyl-L-alanine + D-Glutamate <=> ADP + Orthophosphate + UDP-N-acetylmuramoyl-L-alanyl-D-glutamate (R02783, EC 6.3.2.9). Catalysed by UDP-N-acetylmuramoylalanine--D-glutamate ligase: BF49_5051.
- N-Acetyl-D-glutamate <=> N-Acetyl-L-glutamate (R13097, EC 5.1.1.25). Catalysed by L-Ala-D/L-Glu epimerase / N-acetyl-D-glutamate racemase: BF49_5750.
- L-Glutamate <=> D-Glutamate (R00260, EC 5.1.1.3). Catalysed by glutamate racemase: BF49_5944.
- D-Phenylalanine => Phenylpyruvate. D-Phenylalanine + H2O + Quinone <=> Phenylpyruvate + Ammonia + Hydroquinone (R01374, EC 1.4.5.1). Catalysed by D-amino-acid dehydrogenase: BF49_2706, BF49_4845.
- D-Phenylalanine <=> Phenylpyruvate. D-Phenylalanine + 2-Oxoglutarate <=> Phenylpyruvate + D-Glutamate (R01582, EC 2.6.1.21). Catalysed by D-alanine transaminase: BF49_3121.
- LL-2,6-Diaminoheptanedioate <=> meso-2,6-Diaminoheptanedioate (R02735, EC 5.1.1.7). Catalysed by diaminopimelate epimerase: BF49_0379.
- meso-2,6-Diaminoheptanedioate => L-Lysine. meso-2,6-Diaminoheptanedioate <=> L-Lysine + CO2 (R00451, EC 4.1.1.20). Catalysed by diaminopimelate decarboxylase: BF49_3279.
- D-Lysine => 6-Amino-2-oxohexanoate. D-Lysine + 2-Oxo acid <=> 6-Amino-2-oxohexanoate + D-Amino acid (R02851, EC 2.6.1.21). Catalysed by D-alanine transaminase: BF49_3121.

Name of this pathway: D-Amino acid metabolism - Bradyrhizobium sp. BF49
KEGG pathway brad00470
Class: Metabolism > Metabolism of other amino acids
